Glycerolipid metabolism in an organism or community that the file does not name
Subsystem of SRR9220153.asm1 (Gibbons-Lab/2021_microbiome_course_data), a genome-scale metabolic model of an organism or community that the file does not name. It holds 3 reactions and 10 genes.
The model file names no subsystems; reactions are grouped by the subsystem or pathway that their identifiers have in BiGG, VMH, KEGG or MetaCyc, so a group may be only a fragment of its pathway.

1. Alcohol dehydrogenase  glycerol  NADP, EC 1.1.1.2, 1.1.1.21, 1.1.1.372, 1.1.1.72
   D-Glyceraldehyde + H+ + Nicotinamide adenine dinucleotide phosphate - reduced <-> Glycerol + Nicotinamide adenine dinucleotide phosphate  (cytosol)
   Genes: k141_101_28 or k141_122_24 or k141_18_47 or k141_230_11 or k141_55_80 or k141_92_5
   Rhea 23592, 23593; KEGG R01041; MetaNetX MNXR95711

2. Dihydroxyacetone kinase, EC 2.7.1.29
   ATP + Dihydroxyacetone -> ADP + Dihydroxyacetone phosphate + H+  (cytosol)
   Genes: k141_42_1 or k141_95_16
   Rhea 15773, 15774; KEGG R01011; MetaNetX MNXR97361

3. D-Glyceraldehyde dehydrogenase, EC 1.2.1.3
   D-Glyceraldehyde + H2O + Nicotinamide adenine dinucleotide -> (R)-Glycerate + 2 H+ + Nicotinamide adenine dinucleotide - reduced  (cytosol)
   Genes: k141_230_13 or k141_274_51
   Rhea 30783, 30784; KEGG R01752; MetaNetX MNXR100310